Valine, leucine and isoleucine degradation in an organism or community that the file does not name
Subsystem of EcuniculiEC1 (maureencarey/paradigm), a genome-scale metabolic model of an organism or community that the file does not name. It holds 5 reactions and 4 genes.
The model file names no subsystems; reactions are grouped by the subsystem or pathway that their identifiers have in BiGG, VMH, KEGG or MetaCyc, so a group may be only a fragment of its pathway.

1. 2-Methylacetyl-CoA thiolase (MACCOAT), EC 2.3.1.16, 2.3.1.9
   2-Methyl-3-acetoacetyl-CoA + CoA → Acetyl-CoA + Propanoyl-CoA  (cytosol)
   Genes: AEWD_060900-t26_1-p1

2. Hydroxymethylglutaryl-coa synthase (MHGS), EC 2.3.3.10
   Acetoacetyl-CoA + Acetyl-CoA + H2O → CoA + Hydroxymethylglutaryl CoA  (cytosol)
   Genes: AEWD_100420-t26_1-p1

3. 2-oxoisovalerate dehydrogenase (acylating; 4-methyl-2-oxopentaoate) (OIVD1r), EC 1.2.1.25
   4-Methyl-2-oxopentanoate + CoA + NAD+ → CO2 + Isovaleryl-CoA + NADH  (cytosol)
   Genes: (AEWD_041120-t26_1-p1 and AEWD_091090-t26_1-p1) or AEWD_041120-t26_1-p1 or AEWD_091090-t26_1-p1

4. 2-oxoisovalerate dehydrogenase (acylating; 3-methyl-2-oxobutanoate) (OIVD2), EC 1.2.1.25
   3-Methyl-2-oxobutanoate + CoA + NAD+ → CO2 + Isobutyryl-CoA + NADH  (cytosol)
   Genes: (AEWD_041120-t26_1-p1 and AEWD_091090-t26_1-p1) or AEWD_041120-t26_1-p1 or AEWD_091090-t26_1-p1

5. 2-oxoisovalerate dehydrogenase (acylating; 3-methyl-2-oxopentanoate) (OIVD3), EC 1.2.1.25
   (S)-3-Methyl-2-oxopentanoate + CoA + NAD+ → 2-Methylbutanoyl-CoA + CO2 + NADH  (cytosol)
   Genes: (AEWD_041120-t26_1-p1 and AEWD_091090-t26_1-p1) or AEWD_041120-t26_1-p1 or AEWD_091090-t26_1-p1